AGORA2 Helicobacter pylori Hp P 4c: Cell wall biosynthesis
Organism: Helicobacter pylori Hp P 4c
35 reactions and 26 genes.
Reactions are grouped by the subsystem they have in other AGORA2 strains.

1. R07384 (CDPEAS)
   CMP + 2 H+ + Plasmenylethanolamine <=> 1-Alkenyl-2-acylglycerol + CDP-ethanolamine(1-)  (cytoplasm)
   Genes: WP_000967084.1 or AYS34_RS03435

2. Ethanolamine ammonia-lyase (ETHAAL), EC 4.3.1.7
   Ethanolamine => Acetaldehyde + Ammonium  (cytoplasm)
   Genes: WP_000893831.1 or AYS34_RS05085

3. glucosamine-1-phosphate N-acetyltransferase (G1PACT), EC 2.3.1.157
   Acetyl-CoA + D-Glucosamine 1-phosphate => N-Acetyl-D-glucosamine 1-phosphate + CoA + H+  (cytoplasm)
   Genes: 992102.3.911_5_4.peg

4. glutamine synthetase (uaaAgld) (GLNSP1), EC 6.3.1.2
   ATP + Ammonium + Undecaprenyl-diphospho-N-acetylmuramoyl-(N-acetylglucosamine)-L-alanyl-D-glutamyl-L-lysyl-D-alanyl-D-alanine => ADP + H+ + phosphate + Undecaprenyl-diphospho-N-acetylmuramoyl-(N-acetylglucosamine)-L-alanyl-D-glutaminyl-L-lysyl-D-alanyl-D-alanine  (cytoplasm)
   Genes: AYS34_RS03520

5. Hexadecanoyl(palmitoyl)-glycerol-3-phosphate O-acyltransferase (HDG3PACT)
   Glycerol 3-phosphate + fa6coa,Iso-C16:0 CoA Isohexadecanoyl-CoA <=> 1-hexadecanoyl-sn-glycerol 3-phosphate + CoA  (cytoplasm)
   Genes: WP_001874782.1 or (AYS34_RS02080 and AYS34_RS00520)

6. phosphoglucosamine mutase (PGAMT), EC 5.4.2.10
   D-Glucosamine 1-phosphate <=> D-Glucosamine 6-phosphate  (cytoplasm)
   Genes: 992102.3.1571_3.peg or 992102.3.309_3.peg

7. Stearoyl-glycerol-3-phosphate O-acyltransferase (SGAT)
   Glycerol 3-phosphate + Stearoyl-CoA (n-C18:0CoA) => 1-octadecanoyl-sn-glycerol 3-phosphate + CoA  (cytoplasm)
   Genes: WP_001874782.1 or (AYS34_RS00520 and AYS34_RS02080)

8. Tetradecanoyl-CoA(myristoyl)-glycerol-3-phosphate O-acyltransferase (TDG3PACT)
   Glycerol 3-phosphate + Tetradecanoyl-CoA (n-C14:0CoA) <=> 1-tetradecanoyl-sn-glycerol 3-phosphate + CoA  (cytoplasm)
   Genes: WP_001874782.1 or (AYS34_RS00520 and AYS34_RS02080)

9. DTDP-4-Dehydrorhamnose 3, 5-Epimerase (TDPDRE), EC 5.1.3.13
   dTDP-4-dehydro-6-deoxy-alpha-D-glucose(2-) => dTDP-4-dehydro-6-deoxy-L-mannose(2-)  (cytoplasm)

10. myristoyl-lipoteichoic acid synthesis (n=24), linked, N-acetylglucosamine substituted (TECA5S140), EC 2.7.8.-
   Myristoyllipoteichoic acid (n=24), linked, unsubstituted + 24 UDP-N-acetyl-alpha-D-glucosamine(2-) <=> 24 H+ + Myristoyllipoteichoic acid (n=24), linked, N-acetyl-D-glucosamine + 24 UDP  (cytoplasm)
   Genes: AYS34_RS01030

11. palmitoyl-lipoteichoic acid synthesis (n=24), linked, N-acetylglucosamine substituted (TECA5S160), EC 2.7.8.-
   Palmitoyllipoteichoic acid (n=24), linked, unsubstituted + 24 UDP-N-acetyl-alpha-D-glucosamine(2-) <=> 24 H+ + Palmitoyllipoteichoic acid (n=24), linked, N-acetyl-D-glucosamine + 24 UDP  (cytoplasm)
   Genes: AYS34_RS01030

12. stearoyl-lipoteichoic acid synthesis (n=24), linked, N-acetylglucosamine substituted (TECA5S180), EC 2.7.8.-
   Stearoyllipoteichoic acid (n=24), linked, unsubstituted + 24 UDP-N-acetyl-alpha-D-glucosamine(2-) <=> 24 H+ + Stearoyllipoteichoic acid (n=24), linked, N-acetyl-D-glucosamine + 24 UDP  (cytoplasm)
   Genes: AYS34_RS01030

13. anteisopentadecanoyl-lipoteichoic acid synthesis (n=24), linked, N-acetylglucosamine substituted (TECA5SAI15), EC 2.7.8.-
   Anteisopentadecanoyllipoteichoic acid (n=24), linked, unsubstituted + 24 UDP-N-acetyl-alpha-D-glucosamine(2-) <=> Anteisopentadecanoyllipoteichoic acid (n=24), linked, N-acetyl-D-glucosamine + 24 H+ + 24 UDP  (cytoplasm)
   Genes: AYS34_RS01030

14. anteisoheptadecanoyl-lipoteichoic acid synthesis (n=24), linked, N-acetylglucosamine substituted (TECA5SAI17), EC 2.7.8.-
   Anteisoheptadecanoyllipoteichoic acid (n=24), linked, unsubstituted + 24 UDP-N-acetyl-alpha-D-glucosamine(2-) <=> Anteisoheptadecanoyllipoteichoic acid (n=24), linked, N-acetyl-D-glucosamine + 24 H+ + 24 UDP  (cytoplasm)
   Genes: AYS34_RS01030

15. isotetradecanoyl-lipoteichoic acid synthesis (n=24), linked, N-acetylglucosamine substituted (TECA5SI14), EC 2.7.8.-
   Isotetradecanoyllipoteichoic acid (n=24), linked, unsubstituted + 24 UDP-N-acetyl-alpha-D-glucosamine(2-) <=> 24 H+ + Isotetradecanoyllipoteichoic acid (n=24), linked, N-acetyl-D-glucosamine + 24 UDP  (cytoplasm)
   Genes: AYS34_RS01030

16. isopentadecanoyl-lipoteichoic acid synthesis (n=24), linked, N-acetylglucosamine substituted (TECA5SI15), EC 2.7.8.-
   Isopentadecanoyllipoteichoic acid (n=24), linked, unsubstituted + 24 UDP-N-acetyl-alpha-D-glucosamine(2-) <=> 24 H+ + Isopentadecanoyllipoteichoic acid (n=24), linked, N-acetyl-D-glucosamine + 24 UDP  (cytoplasm)
   Genes: AYS34_RS01030

17. isohexadecanoyl-lipoteichoic acid synthesis (n=24), linked, N-acetylglucosamine substituted (TECA5SI16), EC 2.7.8.-
   Isohexadecanoyllipoteichoic acid (n=24), linked, unsubstituted + 24 UDP-N-acetyl-alpha-D-glucosamine(2-) <=> 24 H+ + Isohexadecanoyllipoteichoic acid (n=24), linked, N-acetyl-D-glucosamine + 24 UDP  (cytoplasm)
   Genes: AYS34_RS01030

18. isoheptadecanoyl-lipoteichoic acid synthesis (n=24), linked, N-acetylglucosamine substituted (TECA5SI17), EC 2.7.8.-
   Isoheptadecanoyllipoteichoic acid (n=24), linked, unsubstituted + 24 UDP-N-acetyl-alpha-D-glucosamine(2-) <=> 24 H+ + Isoheptadecanoyllipoteichoic acid (n=24), linked, N-acetyl-D-glucosamine + 24 UDP  (cytoplasm)
   Genes: AYS34_RS01030

19. UDP-N-acetylenolpyruvoylglucosamine reductase (UAPGR), EC 1.1.1.158
   H+ + NADPH + UDP-N-acetyl-3-O-(1-carboxyvinyl)-D-glucosamine => NADP+ + UDP-N-acetylmuramate  (cytoplasm)
   Genes: WP_000894392.1 or AYS34_RS00055

20. UDP-N-acetylmuramoyl-L-alanine synthetase (UAMAS), EC 6.3.2.8
   L-alanine + ATP + UDP-N-acetylmuramate => ADP + H+ + phosphate + UDP-N-acetylmuramoyl-L-alanine  (cytoplasm)
   Genes: AYS34_RS04060 or WP_000897460.1

21. UDP-N-acetylmuramoyl-L-alanyl-D-glutamate synthetase (UAMAGS), EC 6.3.2.9
   ATP + D-Glutamate + UDP-N-acetylmuramoyl-L-alanine => ADP + H+ + phosphate + UDP-N-acetylmuramoyl-L-alanyl-D-glutamate  (cytoplasm)
   Genes: WP_000703505.1 or AYS34_RS03440

22. UDP-N-acetylmuramoyl-L-alanyl-D-glutamate:L-lysine ligase (AMAGLL)
   ATP + L-lysine + UDP-N-acetylmuramoyl-L-alanyl-D-glutamate <=> ADP + H+ + phosphate + UDP-N-acetylmuramoyl-L-alanyl-alpha-D-glutamyl-L-lysine  (cytoplasm)
   Genes: AYS34_RS04765 or WP_000816520.1

23. UDP-N-acetylmuramoyl-L-alanyl-D-glutamyl-meso-2,6-diaminopimelate synthetase (UAAGDS), EC 6.3.2.13
   meso-2,6-Diaminoheptanedioate + ATP + UDP-N-acetylmuramoyl-L-alanyl-D-glutamate => ADP + H+ + phosphate + UDP-N-acetylmuramoyl-L-alanyl-D-gamma-glutamyl-meso-2,6-diaminopimelate  (cytoplasm)
   Genes: AYS34_RS00440

24. UDP-N-acetylmuramoyl-L-alanyl-D-glutamyl-meso-2,6-diaminopimeloyl-D-alanyl-D-alanine synthetase (UGMDDS), EC 6.3.2.15
   D-Alanyl-D-alanine + ATP + UDP-N-acetylmuramoyl-L-alanyl-D-gamma-glutamyl-meso-2,6-diaminopimelate => ADP + H+ + phosphate + UDP-N-acetylmuramoyl-L-alanyl-D-glutamyl-meso-2,6-diaminopimeloyl-D-alanyl-D-alanine  (cytoplasm)

25. phospho-N-acetylmuramoyl-pentapeptide-transferase (meso-2,6-diaminopimelate) (PAPPT3), EC 2.7.8.13
   Undecaprenyl phosphate + UDP-N-acetylmuramoyl-L-alanyl-D-glutamyl-meso-2,6-diaminopimeloyl-D-alanyl-D-alanine => Undecaprenyl-diphospho-N-acetylmuramoyl-L-alanyl-D-glutamyl-meso-2,6-diaminopimeloyl-D-alanyl-D-alanine + UMP  (cytoplasm)
   Genes: WP_000967084.1 or AYS34_RS03435

26. UDP-N-acetylglucosamine-N-acetylmuramyl-(pentapeptide)pyrophosphoryl-undecaprenol N-acetylglucosamine transferase (UAGPT3), EC 2.4.1.227
   UDP-N-acetyl-alpha-D-glucosamine(2-) + Undecaprenyl-diphospho-N-acetylmuramoyl-L-alanyl-D-glutamyl-meso-2,6-diaminopimeloyl-D-alanyl-D-alanine => H+ + Undecaprenyl-diphospho-N-acetylmuramoyl-(N-acetylglucosamine)-L-ala-D-glu-meso-2,6-diaminopimeloyl-D-ala-D-ala + UDP  (cytoplasm)
   Genes: WP_000666636.1 or AYS34_RS06905

27. glutamine synthetase (uaagmda) (GLNSP3), EC 6.3.1.2
   ATP + Ammonium + Undecaprenyl-diphospho-N-acetylmuramoyl-(N-acetylglucosamine)-L-ala-D-glu-meso-2,6-diaminopimeloyl-D-ala-D-ala => ADP + H+ + phosphate + Undecaprenyl-diphospho-N-acetylmuramoyl-(N-acetylglucosamine)-L-alanyl-D-glutaminyl-meso-2,6-diaminopimeloyl-D-alanyl-D-alanine  (cytoplasm)
   Genes: AYS34_RS03520

28. Peptidoglycan subunit synthesis (PEPGLY)
   Peptidoglycan polymer (n-1 subunits) + H+ + Undecaprenyl-diphospho-N-acetylmuramoyl-(N-acetylglucosamine)-L-ala-D-glu-meso-2,6-diaminopimeloyl-D-ala-D-ala => Peptidoglycan polymer (n subunits) + CO2 + Undecaprenyl diphosphate  (cytoplasm)
   Genes: AYS34_RS03950

29. undecaprenyl-diphosphatase (UDCPDP), EC 3.6.1.27
   H2O + Undecaprenyl diphosphate => H+ + phosphate + Undecaprenyl phosphate  (cytoplasm)

30. UDP-N-acetylglucosamine:undecaprenylphosphate N-acetylglucosamine -1-phosphate transferase (ACGAMT), EC 2.7.8.33
   UDP-N-acetyl-alpha-D-glucosamine(2-) + Undecaprenyl phosphate => UMP + Undecaprenyl diphospho N-acetyl-glucosamine  (cytoplasm)
   Genes: AYS34_RS01030

31. phospho-N-acetylmuramoyl-pentapeptide-transferase (gamma-glutamate) (PAPPT2), EC 2.7.8.13
   UDP-N-acetylmuramoyl-L-alanyl-gamma-D-glutamyl-L-lysyl-D-alanyl-D-alanine + Undecaprenyl phosphate => Undecaprenyl-diphospho-N-acetylmuramoyl-L-alanyl-gamma-D-glutamyl-L-lysyl-D-alanyl-D-alanine + UMP  (cytoplasm)
   Genes: WP_000967084.1 or AYS34_RS03435

32. UDP-N-acetylglucosamine-N-acetylmuramyl-(pentapeptide)pyrophosphoryl-undecaprenol N-acetylglucosamine transferase (UAGPT2), EC 2.4.1.227
   Undecaprenyl-diphospho-N-acetylmuramoyl-L-alanyl-gamma-D-glutamyl-L-lysyl-D-alanyl-D-alanine + UDP-N-acetyl-alpha-D-glucosamine(2-) => H+ + Undecaprenyl-diphospho-N-acetylmuramoyl-(N-acetylglucosamine)-L-alanyl-gamma-D-glutamyl-L-lysyl-D-alanyl-D-alanine + UDP  (cytoplasm)
   Genes: AYS34_RS06905 or WP_000666636.1

33. glutamine synthetase (uaaGgla) (GLNSP2), EC 6.3.1.2
   ATP + Ammonium + Undecaprenyl-diphospho-N-acetylmuramoyl-(N-acetylglucosamine)-L-alanyl-gamma-D-glutamyl-L-lysyl-D-alanyl-D-alanine => ADP + H+ + phosphate + Undecaprenyl-diphospho-N-acetylmuramoyl-(N-acetylglucosamine)-L-alanyl-D-isoglutaminyl-L-lysyl-D-alanyl-D-alanine  (cytoplasm)
   Genes: AYS34_RS03520

34. Undecaprenyl diphosphate synthase (UDCPDPS), EC 2.5.1.31
   Farnesyl diphosphate + 8 Isopentenyl diphosphate => 8 Diphosphate + Undecaprenyl diphosphate  (cytoplasm)
   Genes: AYS34_RS07250

35. URFGTT, EC 2.1.1.-
   2-Octaprenyl-6-methoxy-1,4-benzoquinone + S-Adenosyl-L-methionine => 2-Octaprenyl-3-methyl-6-methoxy-1,4-benzoquinone + S-Adenosyl-L-homocysteine + H+  (cytoplasm)
   Genes: 992102.3.86_13.peg